Dioxin degradation in Sulcia muelleri (strain SMDSEM)
Subsystem of Path2Models BMID000000140697, a genome-scale metabolic model of Sulcia muelleri (strain SMDSEM). It holds 1 reaction.
The model assigns no subsystems; reactions are grouped by the KEGG pathway of their KEGG reaction, so a group may be only a fragment of its pathway. Arrows are two-way because the pipeline did not curate directions.

1. acetaldehyde:NAD+ oxidoreductase (CoA-acetylating), EC 1.2.1.10
   H(+) + NADH(2-) + acetyl-CoA(4-) <=> CoA + acetaldehyde + NAD(+)  (intracellular)
   KEGG R00228